Roseburia inulinivorans DSM 16841 (cgj-tang/MAMBO_MCMC_run): Purine and Pyrimidine Biosynthesis
Organism: Roseburia inulinivorans DSM 16841
21 reactions and 28 genes.
The model file names no subsystems; reactions are grouped by the subsystem or pathway that their identifiers have in BiGG, VMH, KEGG or MetaCyc, so a group may be only a fragment of its pathway.

reaction | equation | compartment | EC | gene rule | PMID
adenylosuccinate synthase | L-aspartate(1-) + GTP + IMP => N6-(1,2-Dicarboxyethyl)-AMP + GDP + 2 H+ + phosphate | cytosol | 6.3.4.4 | 622312.4.peg.321 | -
adenylsuccinate lyase | N6-(1,2-Dicarboxyethyl)-AMP <=> AMP + Fumarate | cytosol | 4.3.2.2 | 622312.4.peg.2769 | -
adenylosuccinate lyase | (S)-2-[5-Amino-1-(5-phospho-D-ribosyl)imidazole-4-carboxamido]succinate <=> 5-Amino-1-(5-Phospho-D-ribosyl)imidazole-4-carboxamide + Fumarate | cytosol | 4.3.2.2 | 622312.4.peg.2769 | -
phosphoribosylaminoimidazolecarboxamide formyltransferase | 10-Formyltetrahydrofolate + 5-Amino-1-(5-Phospho-D-ribosyl)imidazole-4-carboxamide <=> 5-Formamido-1-(5-phospho-D-ribosyl)imidazole-4-carboxamide + 5,6,7,8-Tetrahydrofolate | cytosol | 2.1.2.3 | 622312.4.peg.35 and 622312.4.peg.36 | -
IMP cyclohydrolase | H2O + IMP <=> 5-Formamido-1-(5-phospho-D-ribosyl)imidazole-4-carboxamide | cytosol | 3.5.4.10 | 622312.4.peg.35 and 622312.4.peg.36 | -
Fumarate dependent DHORD | (S)-dihydroorotate + Fumarate => Orotate + Succinate | cytosol | 1.3.98.1 | - | -
aspartate carbamoyltransferase | L-aspartate(1-) + Carbamoyl phosphate => N-Carbamoyl-L-aspartate + H+ + phosphate | cytosol | 2.1.3.2 | 622312.4.peg.3140 | -
dihydroorotase | (S)-dihydroorotate + H2O <=> N-Carbamoyl-L-aspartate + H+ | cytosol | 3.5.2.3 | 622312.4.peg.2020 or 622312.4.peg.3917 | -
CTP synthase (glutamine) | ATP + L-glutamine + H2O + UTP => ADP + CTP + L-glutamate(1-) + 2 H+ + phosphate | cytosol | 6.3.4.2 | 622312.4.peg.3081 | -
dihydoorotic acid dehydrogenase (quinone8) | (S)-dihydroorotate + Ubiquinone-8 => Orotate + Ubiquinol-8 | cytosol | 1.3.5.2 | 0000000.0.peg.2021 and 0000000.0.peg.2022 | -
dihydroorotic acid (menaquinone-8) | (S)-dihydroorotate + Menaquinone 8 => Menaquinol 8 + Orotate | cytosol | 1.3.5.2 | 622312.4.peg.2021 and 622312.4.peg.2022 | -
(S)-Dihydroorotateoxygen oxidoreductase | (S)-dihydroorotate + O2 => Hydrogen peroxide + Orotate | cytosol | 1.3.3.1 | 0000000.0.peg.2021 and 0000000.0.peg.2022 | -
glutamine phosphoribosyldiphosphate amidotransferase | L-glutamine + H2O + 5-Phospho-alpha-D-ribose 1-diphosphate => L-glutamate(1-) + Diphosphate + 5-Phospho-beta-D-ribosylamine | cytosol | 2.4.2.14 | 622312.4.peg.2768 | -
IMP dehydrogenase | H2O + IMP + NAD+ => H+ + NADH + Xanthosine 5'-phosphate | cytosol | 1.1.1.205 | 622312.4.peg.268 or 622312.4.peg.938 | -
GMP synthase | ATP + L-glutamine + H2O + Xanthosine 5'-phosphate => AMP + L-glutamate(1-) + GMP + 2 H+ + Diphosphate | cytosol | 6.3.5.2 | 622312.4.peg.188 | -
guanylate kinase (GMPdATP) | dATP + GMP <=> dADP + GDP | cytosol | 2.7.4.8 | 0000000.0.peg.3275 | -
orotidine-5'-phosphate decarboxylase | H+ + Orotidine 5'-phosphate => CO2 + UMP | cytosol | 4.1.1.23 | 622312.4.peg.1818 | -
phosphoribosylaminoimidazolesuccinocarboxamide synthase | 5-amino-1-(5-phospho-D-ribosyl)imidazole-4-carboxylate + L-aspartate(1-) + ATP => (S)-2-[5-Amino-1-(5-phospho-D-ribosyl)imidazole-4-carboxamido]succinate + ADP + H+ + phosphate | cytosol | 6.3.2.6 | 622312.4.peg.2767 | -
phosphoribosylformylglycinamidine synthase | ATP + N2-Formyl-N1-(5-phospho-D-ribosyl)glycinamide + L-glutamine + H2O => ADP + 2-(Formamido)-N1-(5-phospho-D-ribosyl)acetamidine + L-glutamate(1-) + H+ + phosphate | cytosol | 1.1.1.21 | 622312.4.peg.1270 | -
phosphoribosylaminoimidazole synthase | ATP + 2-(Formamido)-N1-(5-phospho-D-ribosyl)acetamidine => ADP + 5-amino-1-(5-phospho-D-ribosyl)imidazole + 2 H+ + phosphate | cytosol | 6.3.3.1 | 622312.4.peg.2028 | -
yUMP synthetase | alpha-D-Ribose 5-phosphate + uracil <=> H2O + Pseudouridine 5-phosphate | cytosol | 4.2.1.70 | (0000000.0.peg.2164 and 0000000.0.peg.403) or (0000000.0.peg.3007 and 0000000.0.peg.403) or (0000000.0.peg.3284 and 0000000.0.peg.3286 and 0000000.0.peg.3332) or (0000000.0.peg.3284 and 0000000.0.peg.3286 and 0000000.0.peg.850) | -